A KEGG organism pathway
Organism: Mycobacterium canettii CIPT 140070008 (Prokaryotes > Bacteria > Actinomycetota > Mycobacterium)
The steps and any description are KEGG's general ones. This genome's genes are matched to them by orthology.

Reaction sequence 1:
Step 1: Acetyl-CoA <=> Acetyl phosphate. Acetyl-CoA + Orthophosphate <=> CoA + Acetyl phosphate (R00230, EC 2.3.1.8). Catalysed by phosphate acetyltransferase: pta (BN43_10441).
Step 2: Acetyl phosphate <=> Acetate. ATP + Acetate <=> ADP + Acetyl phosphate (R00315, EC 2.7.2.1). Catalysed by acetate kinase: ackA (BN43_10442).

Further reactions:
L-Cysteate => Taurine. L-Cysteate <=> Taurine + CO2 (R01682, EC 4.1.1.15). Catalysed by glutamate decarboxylase: gadB (BN43_70099).
L-Glutamate => 2-Oxoglutarate. L-Glutamate + NAD+ + H2O <=> 2-Oxoglutarate + Ammonia + NADH + H+ (R00243, EC 1.4.1.2). Catalysed by glutamate dehydrogenase: gdh (BN43_40139).
Taurine => 5-L-Glutamyl-taurine. (5-L-Glutamyl)-peptide + Taurine <=> Peptide + 5-L-Glutamyl-taurine (R01687, EC 2.3.2.2). Catalysed by gamma-glutamyltranspeptidase / glutathione hydrolase: ggtA (BN43_20209), BN43_40041.
L-Alanine <=> Pyruvate. L-Alanine + NAD+ + H2O <=> Pyruvate + Ammonia + NADH + H+ (R00396, EC 1.4.1.1). Catalysed by alanine dehydrogenase: ald (BN43_40467).
3-Sulfino-L-alanine => Hypotaurine. 3-Sulfino-L-alanine <=> Hypotaurine + CO2 (R02466, EC 4.1.1.15). Catalysed by glutamate decarboxylase: gadB.

Name of this pathway: Taurine and hypotaurine metabolism - Mycobacterium canettii CIPT 140070008
KEGG pathway mcv00430
Class: Metabolism > Metabolism of other amino acids

Modules complete in this genome:
Phosphate acetyltransferase-acetate kinase pathway, acetyl-CoA => acetate (M00579)
